Lactobacillus crustorum strain LMG 23699 (Tjmoutinho/Lactobacillus): Peptidoglycan biosynthesis
Organism: Companilactobacillus crustorum
7 reactions and 5 genes.
The model file names no subsystems; reactions are grouped by the subsystem or pathway that their identifiers have in BiGG, VMH, KEGG or MetaCyc, so a group may be only a fragment of its pathway.

- ATP + L-Lysine + UDP-N-acetylmuramoyl-L-alanyl-D-glutamate <-> ADP + Phosphate + H+ + UDP-N-acetylmuramoyl-L-alanyl-D-glutamyl-L-lysine in the cytosol. UDP-N-acetylmuramoyl-L-alanyl-D-glutamate:L-lysine gamma-ligase (ADP-forming) (EC 6.3.2.7), encoded by 392416_._3_._peg_._2188.
- H2O + Bactoprenyl diphosphate -> Phosphate + 2 H+ + Undecaprenylphosphate in the cytosol. Undecaprenyl-diphosphate phosphohydrolase (EC 3.6.1.27), encoded by 392416_._3_._peg_._2015.
- Undecaprenylphosphate + UDPMurAc(oyl-L-Ala-D-gamma-Glu-L-Lys-D-Ala-D-Ala) <-> UMP + MurAc(oyl-L-Ala-D-gamma-Glu-L-Lys-D-Ala-D-Ala)-diphospho- undecaprenol in the cytosol. UDPMurAc(oyl-L-Ala-D-gamma-Glu-L-Lys-D-Ala-D-Ala):undecaprenyl-phosphate phospho-N-acetylmuramoyl-pentapeptide-transferase (EC 2.7.8.13), encoded by 392416_._3_._peg_._575.
- Undecaprenylphosphate + UDP-N-acetylmuramoyl-L-alanyl-D-glutamyl-6-carboxy-L-lysyl-D-alanyl- D-alanine <-> UMP + Undecaprenyl-diphospho-N-acetylmuramoyl-L-alanyl-D-glutamyl-meso-2-6-diaminopimeloyl-D-alanyl-D-alanine in the cytosol. UDP-N-acetylmuramoyl-L-alanyl-gamma-D-glutamyl-meso-2,6-diaminopimeloyl-D-alanyl-D-alanine:undecaprenyl-phosphate phospho-N-acetylmuramoyl-pentapeptide-transferase (EC 2.7.8.13), encoded by 392416_._3_._peg_._575.
- UDP-N-acetylglucosamine + Undecaprenyl-diphospho-N-acetylmuramoyl-L-alanyl-D-glutamyl-meso-2-6-diaminopimeloyl-D-alanyl-D-alanine <-> UDP + Undecaprenyl-diphospho-N-acetylmuramoyl--N-acetylglucosamine-L-ala-D-glu-meso-2-6-diaminopimeloyl-D-ala-D-ala in the cytosol. UDP-N-acetyl-D-glucosamine:undecaprenyl-diphospho-N-acetylmuramoyl-L-alanyl-gamma-D-glutamyl-meso-2,6-diaminopimeloyl-D-alanyl-D-alanine 4-beta-N-acetylglucosaminlytransferase (EC 2.4.1.227), encoded by 392416_._3_._peg_._573.
- UDP-N-acetylglucosamine + MurAc(oyl-L-Ala-D-gamma-Glu-L-Lys-D-Ala-D-Ala)-diphospho- undecaprenol <-> UDP + Undecaprenyl-diphospho-N-acetylmuramoyl-(N-acetylglucosamine)-L-alanyl-gamma-D-glutamyl-L-lysyl-D-alanyl-D-alanine in the cytosol. UDP-N-acetyl-D-glucosamine:N-acetyl-alpha-D-muramyl(oyl-L-Ala-gamma-D-Glu-L-Lys-D-Ala-D-Ala)-diphosphoundecaprenol 4-beta-N-acetylglucosaminlytransferase (EC 2.4.1.227), encoded by 392416_._3_._peg_._573.
- ATP + NH3 + Undecaprenyl-diphospho-N-acetylmuramoyl-(N-acetylglucosamine)-L-alanyl-gamma-D-glutamyl-L-lysyl-D-alanyl-D-alanine -> ADP + Phosphate + H+ + Undecaprenyl-diphospho-N-acetylmuramoyl-(N-acetylglucosamine)-L-alanyl-D-isoglutaminyl-L-lysyl-D-alanyl-D-alanine in the cytosol. Undecaprenyl-diphospho-N-acetylmuramoyl-(N-acetylglucosamine)-L-alanyl-gamma-D-glutamyl-L-lysyl-D-alanyl-D-alanine:ammonia ligase (ADP-forming) (EC 6.3.5.-), encoded by 392416_._3_._peg_._1611.

Genes: 392416_._3_._peg_._573, 392416_._3_._peg_._575, 392416_._3_._peg_._2188, 392416_._3_._peg_._1611, 392416_._3_._peg_._2015